Cardiolipin Biosynthesis CL(i-13:0/a-13:0/i-15:0/i-17:0)[rac] (SMP0357655)

Organism: Homo sapiens
Category: Metabolite Pathway / Metabolic

Reactions among these elements:
1. Dihydroxyacetone phosphate + NADH => Glycerol 3-phosphate + NAD; enzyme: Glycerol-3-phosphate dehydrogenase [NAD(+)], cytoplasmic (GPD1)
2. Isotridecanoyl-CoA + Glycerol 3-phosphate => Coenzyme A + LysoPA(i-13:0/0:0); enzyme: Glycerol-3-phosphate acyltransferase (GPAM)
3. LysoPA(i-13:0/0:0) + Anteisotridecanoyl-CoA => PA(i-13:0/a-13:0) + Coenzyme A; enzyme: 1-Acyl-sn-glycerol-3-phosphate acyltransferase epsilon (AGPAT5)
4. Cytidine triphosphate + PA(i-13:0/a-13:0) => Pyrophosphate + CDP-DG(i-13:0/a-13:0); enzyme: Phosphatidate cytidylyltransferase 2 (CDS2)
5. CDP-DG(i-13:0/a-13:0) + Glycerol 3-phosphate => PGP(i-13:0/a-13:0) + Cytidine monophosphate; enzyme: CDP-diacylglycerol--glycerol-3-phosphate 3-phosphatidyltransferase, mitochondrial (PGS1)

Proteins:
Glycerol-3-phosphate dehydrogenase [NAD(+)], cytoplasmic (GPD1, P21695); 1-Acyl-sn-glycerol-3-phosphate acyltransferase epsilon (AGPAT5, Q9NUQ2); Phosphatidate cytidylyltransferase 2 (CDS2, O95674); CDP-diacylglycerol--glycerol-3-phosphate 3-phosphatidyltransferase, mitochondrial (PGS1, Q32NB8); Phosphatidylglycerophosphatase and protein-tyrosine phosphatase 1 (PTPMT1, Q8WUK0); Cardiolipin synthase (CRLS1, Q9UJA2); Glycerol-3-phosphate acyltransferase

Genes in the diagram:
GPAM

Metabolites:
Anteisotridecanoyl-CoA; CDP-DG(i-13:0/a-13:0); CDP-DG(i-15:0/i-17:0); Coenzyme A; Cytidine monophosphate; Cytidine triphosphate; Dihydroxyacetone phosphate; Glycerol 3-phosphate; Hydrogen Ion; Isotridecanoyl-CoA; LysoPA(i-13:0/0:0); NAD; NADH; PA(i-13:0/a-13:0); PG(16:0/16:0); PGP(i-13:0/a-13:0); Phosphate; Pyrophosphate; Water

Description:
Cardiolipin (CL) is an important component of the inner mitochondrial membrane where it constitutes about 20% of the total lipid composition. It is essential for the optimal function of numerous enzymes that are involved in mitochondrial energy metabolism (Wikipedia). Cardiolipin biosynthesis occurs mainly in the mitochondria, but there also exists an alternative synthesis route for CDP-diacylglycerol that takes place in the endoplasmic reticulum. This second route may supplement this pathway. All membrane-localized enzymes are coloured dark green in the image. First, dihydroxyacetone phosphate (or glycerone phosphate) from glycolysis is used by the cytosolic enzyme glycerol-3-phosphate dehydrogenase [NAD(+)] to synthesize sn-glycerol 3-phosphate. Second, the mitochondrial outer membrane enzyme glycerol-3-phosphate acyltransferase esterifies an acyl-group to the sn-1 position of sn-glycerol 3-phosphate to form 1-acyl-sn-glycerol 3-phosphate (lysophosphatidic acid or LPA). Third, the enzyme 1-acyl-sn-glycerol-3-phosphate acyltransferase converts LPA into phosphatidic acid (PA or 1,2-diacyl-sn-glycerol 3-phosphate) by esterifying an acyl-group to the sn-2 position of the glycerol backbone. PA is then transferred to the inner mitochondrial membrane to continue cardiolipin synthesis. Fourth, magnesium-dependent phosphatidate cytidylyltransferase catalyzes the conversion of PA into CDP-diacylglycerol. Fifth, CDP-diacylglycerol--glycerol-3-phosphate 3-phosphatidyltransferase synthesizes phosphatidylglycerophosphate (PGP). Sixth, phosphatidylglycerophosphatase and protein-tyrosine phosphatase dephosphorylates PGP to form phosphatidylglycerol (PG). Last, cardiolipin synthase catalyzes the synthesis of cardiolipin by transferring a phosphatidyl group from a second CDP-diacylglycerol to PG. It requires a divalent metal cation cofactor.

References:
PMID 16678169, PMID 21173190, PMID 22409430, PMID 16460752, PMID 24549054, PMID 7772607, PMID 14702039, PMID 17974005